Miscellaneous in Ureibacillus thermosphaericus str. Thermo-BF
Subsystem of AGORA 1.03 Ureibacillus thermosphaericus str. Thermo-BF, a genome-scale metabolic model of Ureibacillus thermosphaericus str. Thermo-BF. It holds 3 reactions and 4 genes.

reaction | equation | compartment | EC | gene rule | PMID
Carboxylic Acid Dissociation | CO2 + H2O <=> H+ + Bicarbonate | cytosol | - | g.24961.CDS.1566 | -
Inorganic Triphosphatase | H2O + triphosphate(5-) => H+ + phosphate + Diphosphate | cytosol | 3.6.1.25 | - | -
Peroxidase (Multiple Substrates) | Hydrogen peroxide + methanol => formaldehyde + 2 H2O | cytosol | 1.11.1.21, 1.11.1.6, 1.11.1.7 | g.24961.CDS.1142 or g.24961.CDS.1764 or g.24961.CDS.656 | -

Genes: g.24961.CDS.1566, g.24961.CDS.1142, g.24961.CDS.1764, g.24961.CDS.656